997 (emmaatlls/git_repository_emma): Transport, Outer Membrane
Organism: an organism or community that the file does not name
102 reactions and 29 genes.
The model file names no subsystems; reactions are grouped by the subsystem or pathway that their identifiers have in BiGG, VMH, KEGG or MetaCyc, so a group may be only a fragment of its pathway.

1. 3-methylbutanoic acid transport via diffusion (extracellular to periplasm)
   3-Methylbutanoic acid [extracellular space] ⇌ 3-Methylbutanoic acid [periplasm]
   Genes: HOBPFJ_00184 or HOBPFJ_02338

2. Protocatechuate outher membrane transport
   3,4-Dihydroxybenzoate [extracellular space] ⇌ 3,4-Dihydroxybenzoate [periplasm]
   Genes: HOBPFJ_04007

3. 4-hydroxybenzaldehyde transport via diffusion (extracellular to periplasm)
   4-Hydroxybenzaldehyde [extracellular space] ⇌ 4-Hydroxybenzaldehyde [periplasm]
   Genes: HOBPFJ_00184 or HOBPFJ_02338

4. 4-Hydroxybenzoate transport (extracellular)
   4-Hydroxybenzoate [extracellular space] ⇌ 4-Hydroxybenzoate [periplasm]
   Genes: HOBPFJ_00184 or HOBPFJ_00326 or HOBPFJ_02338

5. 6 acetylthiohexanoic acid transport via diffusion  extracellular to periplasm
   6 acetylthiohexanoic acid [extracellular space] → 6 acetylthiohexanoic acid [periplasm]
   Genes: HOBPFJ_02129

6. Adenosine transport via diffusion (extracellular to periplasm)
   Adenosine [extracellular space] ⇌ Adenosine [periplasm]
   Genes: HOBPFJ_01516 or HOBPFJ_02026

7. L Alaninylhistidine transport via diffusion  extracellular to periplasm
   L alaninylhistidine [extracellular space] ⇌ L alaninylhistidine [periplasm]
   Genes: HOBPFJ_04626

8. L Alaninylleucine transport via diffusion  extracellular to periplasm
   L alaninylleucine [extracellular space] ⇌ L alaninylleucine [periplasm]
   Genes: HOBPFJ_04626

9. L Alaninylthreonine transport via diffusion  extracellular to periplasm
   L alaninylthreonine [extracellular space] ⇌ L alaninylthreonine [periplasm]
   Genes: HOBPFJ_04626

10. L Alaninyltryptophan transport via diffusion  extracellular to periplasm
   L alaninyltryptophan [extracellular space] ⇌ L alaninyltryptophan [periplasm]
   Genes: HOBPFJ_04626

11. Arsenate transporter (extracellular to periplasm)
   Arsenate [extracellular space] ⇌ Arsenate [periplasm]
   Genes: HOBPFJ_00184 or HOBPFJ_02338

12. Beta alanyl L alanine transport via diffusion  extracellular to periplasm
   Beta alanylL alanine [extracellular space] ⇌ Beta alanylL alanine [periplasm]
   Genes: HOBPFJ_04626

13. Beta alanyl beta alanine transport via diffusion  extracellular to periplasm
   Beta alanyl beta alanine [extracellular space] ⇌ Beta alanyl beta alanine [periplasm]
   Genes: HOBPFJ_04626

14. Beta alanyl L glycine transport via diffusion  extracellular to periplasm
   Beta alanylL glycine [extracellular space] ⇌ Beta alanylL glycine [periplasm]
   Genes: HOBPFJ_04626

15. L Histidinylglycine transport via diffusion  extracellular to periplasm
   Beta alanylL leucine [extracellular space] ⇌ Beta alanylL leucine [periplasm]
   Genes: HOBPFJ_04626

16. Beta Alaninamide transport via diffusion  extracellular to periplasm
   Beta Alaninamide [extracellular space] ⇌ Beta Alaninamide [periplasm]
   Genes: HOBPFJ_04626

17. Benzoate transport via diffusion (extracellular to periplasm)
   Benzoate [extracellular space] ⇌ Benzoate [periplasm]
   Genes: HOBPFJ_00154 or HOBPFJ_00184 or HOBPFJ_02338

18. L Carnosine transport via diffusion  extracellular to periplasm
   L-Carnosine [extracellular space] ⇌ L-Carnosine [periplasm]
   Genes: HOBPFJ_04626

19. Chloramphenicol transport via TolC system
   Chloramphenicol [periplasm] + H+ [periplasm] → Chloramphenicol [extracellular space] + H+ [cytosol]
   Genes: (HOBPFJ_00733 and HOBPFJ_00734 and HOBPFJ_04294) or (HOBPFJ_00733 and HOBPFJ_05158 and HOBPFJ_05161) or (HOBPFJ_04686 and HOBPFJ_04687 and HOBPFJ_04688)

20. Cupper transport via ton system  extracellular
   Copper [extracellular space] + H+ [periplasm] → Copper [periplasm] + H+ [cytosol]
   Genes: HOBPFJ_03668 and HOBPFJ_03669 and HOBPFJ_03670

21. Deoxyadenosine transport via diffusion (extracellular to periplasm)
   Deoxyadenosine [extracellular space] ⇌ Deoxyadenosine [periplasm]
   Genes: HOBPFJ_01516

22. Deoxycytidine transport via diffusion (extracellular to periplasm)
   Deoxycytidine [extracellular space] ⇌ Deoxycytidine [periplasm]
   Genes: HOBPFJ_01516

23. Fatty acid (dodecanoate) transport via facilitated irreversible diffusion (extracellular to periplasm)
   Dodecanoate (n-C12:0) [extracellular space] → Dodecanoate (n-C12:0) [periplasm]
   Genes: HOBPFJ_00129 or HOBPFJ_02129

24. D lysine transport via diffusion  extracellular to periplasm
   D-Lysine [extracellular space] ⇌ D-Lysine [periplasm]
   Genes: HOBPFJ_02571

25. Dimethyl sulfone transport via diffusion  extracellular to periplasm
   Dimethyl sulfone [extracellular space] ⇌ Dimethyl sulfone [periplasm]
   Genes: HOBPFJ_01421

26. Doxorubicin transport via TolC system
   Doxorubicin [periplasm] + H+ [periplasm] → Doxorubicin [extracellular space] + H+ [cytosol]
   Genes: HOBPFJ_00733 and HOBPFJ_00734 and HOBPFJ_04294

27. Deoxyuridine transport via diffusion (extracellular to periplasm)
   Deoxyuridine [extracellular space] ⇌ Deoxyuridine [periplasm]
   Genes: HOBPFJ_01516

28. Ferric-dicitrate transport via ton system (extracellular)
   Fe(III)dicitrate [extracellular space] + H+ [periplasm] → Fe(III)dicitrate [periplasm] + H+ [cytosol]
   Genes: (HOBPFJ_02557 and HOBPFJ_02558) or (HOBPFJ_03668 and HOBPFJ_03669 and HOBPFJ_03670) or (HOBPFJ_03668 and HOBPFJ_03669 and HOBPFJ_03670 and HOBPFJ_04828)

29. Fe-enterobactin transport via ton system (extracellular)
   Fe-enterobactin [extracellular space] + H+ [periplasm] → Fe-enterobactin [periplasm] + H+ [cytosol]
   Genes: (HOBPFJ_02557 and HOBPFJ_02558) or (HOBPFJ_03668 and HOBPFJ_03669 and HOBPFJ_03670)

30. Ferroxamine transport via ton system (extracellular)
   Generic ferrioxamine-Fe-III [extracellular space] + H+ [periplasm] → Generic ferrioxamine-Fe-III [periplasm] + H+ [cytosol]
   Genes: (HOBPFJ_02557 and HOBPFJ_02558) or (HOBPFJ_02557 and HOBPFJ_02558 and HOBPFJ_03815) or (HOBPFJ_03668 and HOBPFJ_03669 and HOBPFJ_03670 and HOBPFJ_03815)

31. Fusidic acid transport via TolC system
   Fusidic acid [periplasm] + H+ [periplasm] → Fusidic acid [extracellular space] + H+ [cytosol]
   Genes: HOBPFJ_00733 and HOBPFJ_00734 and HOBPFJ_04294

32. L Glycinylglutamine transport via diffusion  extracellular to periplasm
   L glycinylglutamine [extracellular space] ⇌ L glycinylglutamine [periplasm]
   Genes: HOBPFJ_04626

33. L Histidinylglycine transport via diffusion  extracellular to periplasm
   L glycinylglutamate [extracellular space] ⇌ L glycinylglutamate [periplasm]
   Genes: HOBPFJ_04626

34. L Glycinylglycine transport via diffusion  extracellular to periplasm
   Glycylglycine [extracellular space] ⇌ Glycylglycine [periplasm]
   Genes: HOBPFJ_04626

35. L Glycinylmethionine transport via diffusion  extracellular to periplasm
   L Glycinylmethionine [extracellular space] ⇌ L Glycinylmethionine [periplasm]
   Genes: HOBPFJ_04626

36. L GlyPhe transport via diffusion  extracellular to periplasm
   Glycylphenylalanine [extracellular space] ⇌ Glycylphenylalanine [periplasm]
   Genes: HOBPFJ_04626

37. L Glycinylserine transport via diffusion  extracellular to periplasm
   L glycinylserine [extracellular space] ⇌ L glycinylserine [periplasm]
   Genes: HOBPFJ_04626

38. Guanine transport via diffusion (extracellular to periplasm)
   Guanine [extracellular space] ⇌ Guanine [periplasm]
   Genes: HOBPFJ_00184 or HOBPFJ_01516 or HOBPFJ_02026 or HOBPFJ_02338

39. Hexadecanoate transport via facilitated irreversible diffusion (extracellular to periplasm)
   Hexadecanoate (n-C16:0) [extracellular space] → Hexadecanoate (n-C16:0) [periplasm]
   Genes: HOBPFJ_00129 or HOBPFJ_02129

40. Hexadecenoate transport via facilitated irreversible diffusion (extracellular to periplasm)
   Hexadecenoate (n-C16:1) [extracellular space] → Hexadecenoate (n-C16:1) [periplasm]
   Genes: HOBPFJ_00129 or HOBPFJ_02129

41. L Histidinylglycine transport via diffusion  extracellular to periplasm
   L histidinylglycine [extracellular space] ⇌ L histidinylglycine [periplasm]
   Genes: HOBPFJ_04626

42. L Histidinylhistidine transport via diffusion  extracellular to periplasm
   L histidinylhistidine [extracellular space] ⇌ L histidinylhistidine [periplasm]
   Genes: HOBPFJ_04626

43. Heptanoate transport via diffusion  extracellular to periplasm
   Heptanoate [extracellular space] → Heptanoate [periplasm]
   Genes: HOBPFJ_02129

44. Inosine transport via diffusion (extracellular to periplasm)
   Inosine [extracellular space] ⇌ Inosine [periplasm]
   Genes: HOBPFJ_01516 or HOBPFJ_02026

45. L-cysteate transport via ABC system  (extracellular to periplasm)
   L-Cysteate [extracellular space] ⇌ L-Cysteate [periplasm]
   Genes: HOBPFJ_00184 or HOBPFJ_02338

46. Leucylleucine transport via diffusion  extracellular to periplasm
   Leucylleucine [extracellular space] ⇌ Leucylleucine [periplasm]
   Genes: HOBPFJ_04626

47. Linoleic acid  n C182  transport periplasm
   Linoleic acid (all cis C18:2) n-6 [extracellular space] → Linoleic acid (all cis C18:2) n-6 [periplasm]
   Genes: HOBPFJ_02129

48. Nonanoate transport via diffusion  extracellular to periplasm
   Nonanoate [extracellular space] → Nonanoate [periplasm]
   Genes: HOBPFJ_02129

49. Octadecanoate transport via facilitated irreversible diffusion (extracellular to periplasm)
   Octadecanoate (n-C18:0) [extracellular space] → Octadecanoate (n-C18:0) [periplasm]
   Genes: HOBPFJ_00129 or HOBPFJ_02129

50. Octadecenoate (n-C18:1) transport via facilitated irreversible diffusion (extracellular to periplasm)
   Octadecenoate (n-C18:1) [extracellular space] → Octadecenoate (n-C18:1) [periplasm]
   Genes: HOBPFJ_00129 or HOBPFJ_02129

51. Oxalate:Formate antiporter (extracellular to periplasm)
   Oxalate [extracellular space] ⇌ Oxalate [periplasm]
   Genes: HOBPFJ_00184 or HOBPFJ_02338

52. Pentasulfonate transport via diffusion  extracellular to periplasm
   Pentanesulfonate [extracellular space] ⇌ Pentanesulfonate [periplasm]
   Genes: HOBPFJ_01421

53. 1  Phenyldecanoic acid transport via diffusion  extracellular to periplasm
   10 Phenyldecanoic acid [extracellular space] → 10 Phenyldecanoic acid [periplasm]
   Genes: HOBPFJ_02129

54. 7 Phenylheptanoic acid transport via diffusion  extracellular to periplasm
   7 Phenylheptanoic acid [extracellular space] → 7 Phenylheptanoic acid [periplasm]
   Genes: HOBPFJ_02129

55. 6 Phenylhexanoic transport via diffusion  extracellular to periplasm
   6 Phenylhexanoic acid [extracellular space] → 6 Phenylhexanoic acid [periplasm]
   Genes: HOBPFJ_02129

56. Heme ton dependend transport system  extracellular to periplasm
   H+ [periplasm] + Protoheme [extracellular space] → H+ [cytosol] + Protoheme [periplasm]
   Genes: HOBPFJ_02614 and HOBPFJ_03668 and HOBPFJ_03669 and HOBPFJ_03670

57. 9 Phenylnonanoic acid transport via diffusion  extracellular to periplasm
   9 Phenylnonanoic acid [extracellular space] → 9 Phenylnonanoic acid [periplasm]
   Genes: HOBPFJ_02129

58. 8 Phenyloctanoic acid transport via diffusion  extracellular to periplasm
   8 Phenyloctanoic acid [extracellular space] → 8 Phenyloctanoic acid [periplasm]
   Genes: HOBPFJ_02129

59. 5 Phenylvaleric acid transport via diffusion  extracellular to periplasm
   5 phenylvaleric acid [extracellular space] → 5 phenylvaleric acid [periplasm]
   Genes: HOBPFJ_02129

60. Pentanoate transport via diffusion (extracellular to periplasm)
   Pentanoate [extracellular space] ⇌ Pentanoate [periplasm]
   Genes: HOBPFJ_00184 or HOBPFJ_02338

61. 6E  Octadec 6 enoic acid transport via facilitated irreversible diffusion  extracellular to periplasm
   Petroselaidic acid [extracellular space] → Petroselaidic acid [periplasm]
   Genes: HOBPFJ_02129

62. Salmochelin S4 Fe III transport via ton system extracellular
   H+ [periplasm] + Salmochelin-S4-Fe-III [extracellular space] → H+ [cytosol] + Salmochelin-S4-Fe-III [periplasm]
   Genes: (HOBPFJ_02557 and HOBPFJ_02558) or (HOBPFJ_02557 and HOBPFJ_02558 and HOBPFJ_05591)

63. Siroheme ton dependend transport system  extracellular to periplasm
   H+ [periplasm] + Siroheme [extracellular space] → H+ [cytosol] + Siroheme [periplasm]
   Genes: HOBPFJ_02614 and HOBPFJ_03668 and HOBPFJ_03669 and HOBPFJ_03670

64. Toluene  outer membrane porin transport
   Toluene [extracellular space] ⇌ Toluene [periplasm]
   Genes: HOBPFJ_00184 or HOBPFJ_02338

65. Tetradecanoate transport via facilitated irreversible diffusion (extracellular to periplasm)
   Tetradecanoate (n-C14:0) [extracellular space] → Tetradecanoate (n-C14:0) [periplasm]
   Genes: HOBPFJ_00129 or HOBPFJ_02129

66. Tetradecenoate transport via facilitated irreversible diffusion (extracellular to periplasm)
   Tetradecenoate (n-C14:1) [extracellular space] → Tetradecenoate (n-C14:1) [periplasm]
   Genes: HOBPFJ_00129 or HOBPFJ_02129

67. Tetracycline transport via TolC system
   H+ [periplasm] + Tetracycline [periplasm] → H+ [cytosol] + Tetracycline [extracellular space]
   Genes: (HOBPFJ_00733 and HOBPFJ_00734 and HOBPFJ_04294) or (HOBPFJ_00733 and HOBPFJ_05158 and HOBPFJ_05161) or (HOBPFJ_04686 and HOBPFJ_04687 and HOBPFJ_04688)

68. Uridine transport via diffusion (extracellular to periplasm)
   Uridine [extracellular space] ⇌ Uridine [periplasm]
   Genes: HOBPFJ_01516 or HOBPFJ_02026

69. Vacenic acid  transport via  extracellular to periplasm
   Vaccenic acid [extracellular space] → Vaccenic acid [periplasm]
   Genes: HOBPFJ_02129

70. Vanillate transport via diffusion  extracellular to periplasm
   Vanillate [extracellular space] ⇌ Vanillate [periplasm]
   Genes: HOBPFJ_00326

71. Novobiocin transport via diffusion (extracellular to periplasm)
   Novobiocin [extracellular space] ⇌ Novobiocin [periplasm]
   Genes: none (spontaneous)

72. Novobiocin transport via TolC system
   H+ [periplasm] + Novobiocin [periplasm] → H+ [cytosol] + Novobiocin [extracellular space]
   Genes: HOBPFJ_00733 and HOBPFJ_00734 and HOBPFJ_04294

Boundary reactions, extracellular space, both ways: 2,5-diketo-D-gluconate; 3,4-Dihydroxy-trans-cinnamate; 3-Oxoadipate; 4 Oxopentanoate; 5-Aminopentanoate; (2R,4S)-2-methyl-2,3,3,4-tetrahydroxytetrahydrofuran; Ampicillin; Catechol; Choline sulfate; Trans-Cinnamate; Coniferol; Creatinine; N,N-Dimethylglycine; D-Ornithine; D Valine; Glutarate; Bicarbonate; 5-Methylcytosine; M-Xylene; Diphosphate; P-methyltoluene; Trans 4 Hydroxycinnamate.

Boundary reactions, periplasm, both ways: 3 Hydroxy 4 acetylthiobutanoic acid; Indole 3 acetate; (R)-3-Hydroxybutanoate; 3 Hydroxy 7 phenylheptanoic acid; 3 Hydroxy 8 phenyloctanoic acid.

Boundary reactions, extracellular space, leaves the system: Maltohexaose; Maltose; 2 4 6 Trinitrotoluene.